Metabolic pathways - Pseudomonas plecoglossicida (part 3 of 9)
KEGG pathway ppj01100
Organism: Pseudomonas plecoglossicida (Prokaryotes > Bacteria > other Gammaproteobacteria > Pseudomonas)
Projected from a reference pathway through KEGG orthologs, so not all of it need apply to this organism.

[Gluconeogenesis, oxaloacetate => fructose-6P (module M00003, complete in this genome)]
Step 7: Glycerone phosphate + D-Glyceraldehyde 3-phosphate <=> D-Fructose 1,6-bisphosphate. D-Fructose 1,6-bisphosphate <=> Glycerone phosphate + D-Glyceraldehyde 3-phosphate (R01068, EC 4.1.2.13). Catalysed by fructose-bisphosphate aldolase, class II: RK21_05565.
Step 8: D-Fructose 1,6-bisphosphate <=> D-Fructose 6-phosphate. D-Fructose 1,6-bisphosphate + H2O <=> D-Fructose 6-phosphate + Orthophosphate (R00762, EC 3.1.3.11). Catalysed by fructose-1,6-bisphosphatase I: RK21_05476.

[Benzoate degradation, benzoate => catechol / methylbenzoate => methylcatechol (module M00551, complete in this genome)]
Step 1: Benzoate <=> (1R,6S)-1,6-Dihydroxycyclohexa-2,4-diene-1-carboxylate. Benzoate + NADH + H+ + Oxygen <=> (1R,6S)-1,6-Dihydroxycyclohexa-2,4-diene-1-carboxylate + NAD+ (R05621, EC 1.14.12.10). Catalysed by benzoate/toluate 1,2-dioxygenase subunit alpha: RK21_01911; benzoate/toluate 1,2-dioxygenase subunit beta: RK21_01912; benzoate/toluate 1,2-dioxygenase reductase component: RK21_01913.
Step 2: (1R,6S)-1,6-Dihydroxycyclohexa-2,4-diene-1-carboxylate <=> Catechol. (1R,6S)-1,6-Dihydroxycyclohexa-2,4-diene-1-carboxylate + NAD+ <=> Catechol + NADH + CO2 + H+ (R00813, EC 1.3.1.25). Catalysed by dihydroxycyclohexadiene carboxylate dehydrogenase: RK21_01914.
Step 3: New starting compound: Toluate <=> cis-1,2-Dihydroxy-4-methylcyclohexa-3,5-diene-1-carboxylate. Toluate + Oxygen + NADH + H+ <=> cis-1,2-Dihydroxy-4-methylcyclohexa-3,5-diene-1-carboxylate + NAD+ (R05290, EC 1.14.12.-). Catalysed by benzoate/toluate 1,2-dioxygenase subunit alpha: RK21_01911; benzoate/toluate 1,2-dioxygenase subunit beta: RK21_01912; benzoate/toluate 1,2-dioxygenase reductase component: RK21_01913.
Step 4: cis-1,2-Dihydroxy-4-methylcyclohexa-3,5-diene-1-carboxylate <=> 4-Methylcatechol. cis-1,2-Dihydroxy-4-methylcyclohexa-3,5-diene-1-carboxylate + NAD+ <=> 4-Methylcatechol + CO2 + NADH + H+ (R05292, EC 1.3.1.67). Catalysed by dihydroxycyclohexadiene carboxylate dehydrogenase: RK21_01914.
Step 5: New starting compound: o-Toluate <=> 1,2-Dihydroxy-6-methylcyclohexa-3,5-dienecarboxylate. o-Toluate + Oxygen + NADH + H+ <=> 1,2-Dihydroxy-6-methylcyclohexa-3,5-dienecarboxylate + NAD+ (R05428, EC 1.14.12.-). Catalysed by benzoate/toluate 1,2-dioxygenase subunit alpha: RK21_01911; benzoate/toluate 1,2-dioxygenase subunit beta: RK21_01912; benzoate/toluate 1,2-dioxygenase reductase component: RK21_01913.
Step 6: 1,2-Dihydroxy-6-methylcyclohexa-3,5-dienecarboxylate <=> 2,3-Dihydroxytoluene. 1,2-Dihydroxy-6-methylcyclohexa-3,5-dienecarboxylate + NAD+ <=> 2,3-Dihydroxytoluene + NADH + CO2 + H+ (R05314, EC 1.3.1.68). Catalysed by dihydroxycyclohexadiene carboxylate dehydrogenase: RK21_01914.
Step 7: New starting compound: m-Methylbenzoate <=> 1,6-Dihydroxy-5-methylcyclohexa-2,4-dienecarboxylate. m-Methylbenzoate + NADH + Oxygen + H+ <=> 1,6-Dihydroxy-5-methylcyclohexa-2,4-dienecarboxylate + NAD+ (R05665, EC 1.14.12.-). Catalysed by benzoate/toluate 1,2-dioxygenase subunit alpha: RK21_01911; benzoate/toluate 1,2-dioxygenase subunit beta: RK21_01912; benzoate/toluate 1,2-dioxygenase reductase component: RK21_01913.
Step 8: 1,6-Dihydroxy-5-methylcyclohexa-2,4-dienecarboxylate <=> 2,3-Dihydroxytoluene. 1,6-Dihydroxy-5-methylcyclohexa-2,4-dienecarboxylate + NAD+ <=> 2,3-Dihydroxytoluene + CO2 + NADH + H+ (R05309, EC 1.3.1.-). Catalysed by dihydroxycyclohexadiene carboxylate dehydrogenase: RK21_01914.

[Siroheme biosynthesis, glutamyl-tRNA => siroheme (module M00846, complete in this genome)]
Step 1: L-Glutamyl-tRNA(Glu) <=> (S)-4-Amino-5-oxopentanoate. Reaction R04109 (RK21_04217), as in step 2 of module M00121.
Step 2: (S)-4-Amino-5-oxopentanoate <=> 5-Aminolevulinate. Reaction R02272 (RK21_05752), as in step 3 of module M00121.
Step 3: 5-Aminolevulinate <=> Porphobilinogen. Reaction R00036 (RK21_01654), as in step 4 of module M00121.
Step 4: Porphobilinogen <=> Hydroxymethylbilane. Reaction R00084 (RK21_05285), as in step 5 of module M00121.
Step 5: Hydroxymethylbilane <=> Uroporphyrinogen III. Reaction R03165 (RK21_05286), as in step 6 of module M00121.
Step 6: Uroporphyrinogen III <=> Precorrin 2. 2 S-Adenosyl-L-methionine + Uroporphyrinogen III <=> 2 S-Adenosyl-L-homocysteine + Precorrin 2 (R03194, EC 2.1.1.107). Catalysed by uroporphyrin-III C-methyltransferase / precorrin-2 dehydrogenase / sirohydrochlorin ferrochelatase: RK21_01193; uroporphyrin-III C-methyltransferase: RK21_03342; uroporphyrin-III C-methyltransferase: RK21_05287.
Step 7: Precorrin 2 <=> Sirohydrochlorin. Precorrin 2 + NAD+ <=> Sirohydrochlorin + NADH + H+ (R03947, EC 1.3.1.76). Catalysed by uroporphyrin-III C-methyltransferase / precorrin-2 dehydrogenase / sirohydrochlorin ferrochelatase: RK21_01193.
Step 8: Sirohydrochlorin <=> Siroheme. Siroheme + 2 H+ <=> Fe2+ + Sirohydrochlorin (R02864, EC 4.99.1.4). Catalysed by uroporphyrin-III C-methyltransferase / precorrin-2 dehydrogenase / sirohydrochlorin ferrochelatase: RK21_01193.

[PreQ1 biosynthesis, GTP => 7-Aminomethyl-7-deazaguanine (module M00988, complete in this genome)]
Step 1: GTP <=> Formamidopyrimidine nucleoside triphosphate. GTP + H2O <=> Formamidopyrimidine nucleoside triphosphate (R00428, EC 3.5.4.16). Catalysed by GTP cyclohydrolase IA: RK21_01206, RK21_03568; GTP cyclohydrolase IB: RK21_05002.
Step 2: Formamidopyrimidine nucleoside triphosphate <=> 2,5-Diaminopyrimidine nucleoside triphosphate. Formamidopyrimidine nucleoside triphosphate + H2O <=> 2,5-Diaminopyrimidine nucleoside triphosphate + Formate (R05046, EC 3.5.4.16). Catalysed by GTP cyclohydrolase IA: RK21_01206, RK21_03568; GTP cyclohydrolase IB: RK21_05002.
Step 3: 2,5-Diaminopyrimidine nucleoside triphosphate <=> 2,5-Diamino-6-(5'-triphosphoryl-3',4'-trihydroxy-2'-oxopentyl)-amino-4-oxopyrimidine (R05048, EC 3.5.4.16). Catalysed by GTP cyclohydrolase IA: RK21_01206, RK21_03568; GTP cyclohydrolase IB: RK21_05002.
Step 4: 2,5-Diamino-6-(5'-triphosphoryl-3',4'-trihydroxy-2'-oxopentyl)-amino-4-oxopyrimidine <=> 7,8-Dihydroneopterin 3'-triphosphate. 7,8-Dihydroneopterin 3'-triphosphate + H2O <=> 2,5-Diamino-6-(5'-triphosphoryl-3',4'-trihydroxy-2'-oxopentyl)-amino-4-oxopyrimidine (R04639, EC 3.5.4.16). Catalysed by GTP cyclohydrolase IA: RK21_01206, RK21_03568; GTP cyclohydrolase IB: RK21_05002.
Step 5: 7,8-Dihydroneopterin 3'-triphosphate <=> 6-Carboxy-5,6,7,8-tetrahydropterin. 7,8-Dihydroneopterin 3'-triphosphate + H2O <=> 6-Carboxy-5,6,7,8-tetrahydropterin + Acetaldehyde + Triphosphate (R09959, EC 4.1.2.50). Catalysed by 6-pyruvoyltetrahydropterin/6-carboxytetrahydropterin synthase: RK21_03105.
Step 6: 6-Carboxy-5,6,7,8-tetrahydropterin <=> 7-Carboxy-7-carbaguanine. 6-Carboxy-5,6,7,8-tetrahydropterin <=> 7-Carboxy-7-carbaguanine + Ammonia (R10002, EC 4.3.99.3). Catalysed by 7-carboxy-7-deazaguanine synthase: RK21_00487.
Step 7: 7-Carboxy-7-carbaguanine <=> 7-Cyano-7-carbaguanine. 2 ATP + Ammonia + 7-Carboxy-7-carbaguanine <=> 2 AMP + 2 Diphosphate + 7-Cyano-7-carbaguanine (R09978, EC 6.3.4.20). Catalysed by 7-cyano-7-deazaguanine synthase: RK21_00488.
Step 8: 7-Cyano-7-carbaguanine <=> 7-Aminomethyl-7-carbaguanine. 7-Aminomethyl-7-carbaguanine + 2 NADP+ <=> 7-Cyano-7-carbaguanine + 2 NADPH + 2 H+ (R07605, EC 1.7.1.13). Catalysed by 7-cyano-7-deazaguanine reductase: RK21_03266.

[Shikimate pathway, phosphoenolpyruvate + erythrose-4P => chorismate (module M00022, complete in this genome)]
Step 1: Phosphoenolpyruvate + D-Erythrose 4-phosphate <=> 2-Dehydro-3-deoxy-D-arabino-heptonate 7-phosphate. Phosphoenolpyruvate + D-Erythrose 4-phosphate + H2O <=> 2-Dehydro-3-deoxy-D-arabino-heptonate 7-phosphate + Orthophosphate (R01826, EC 2.5.1.54). Catalysed by 3-deoxy-7-phosphoheptulonate synthase: RK21_02136, RK21_03127, RK21_03527.
Step 2: 2-Dehydro-3-deoxy-D-arabino-heptonate 7-phosphate <=> 3-Dehydroquinate. 2-Dehydro-3-deoxy-D-arabino-heptonate 7-phosphate <=> 3-Dehydroquinate + Orthophosphate (R03083, EC 4.2.3.4). Catalysed by 3-dehydroquinate synthase: RK21_05439.
Step 3: 3-Dehydroquinate <=> 3-Dehydroshikimate. 3-Dehydroquinate <=> 3-Dehydroshikimate + H2O (R03084, EC 4.2.1.10). Catalysed by 3-dehydroquinate dehydratase II: RK21_03037, RK21_04445.
Step 4: 3-Dehydroshikimate <=> Shikimate. Shikimate + NADP+ <=> 3-Dehydroshikimate + NADPH + H+ (R02413, EC 1.1.1.25). Catalysed by shikimate dehydrogenase: RK21_02512, RK21_05162.
Step 5: Shikimate <=> Shikimate 3-phosphate. ATP + Shikimate <=> ADP + Shikimate 3-phosphate (R02412, EC 2.7.1.71). Catalysed by shikimate kinase: RK21_05438.
Step 6: Shikimate 3-phosphate <=> 5-O-(1-Carboxyvinyl)-3-phosphoshikimate. Phosphoenolpyruvate + Shikimate 3-phosphate <=> Orthophosphate + 5-O-(1-Carboxyvinyl)-3-phosphoshikimate (R03460, EC 2.5.1.19). Catalysed by cyclohexadieny/prephenate dehydrogenase / 3-phosphoshikimate 1-carboxyvinyltransferase: RK21_03630.
Step 7: 5-O-(1-Carboxyvinyl)-3-phosphoshikimate <=> Chorismate. 5-O-(1-Carboxyvinyl)-3-phosphoshikimate <=> Chorismate + Orthophosphate (R01714, EC 4.2.3.5). Catalysed by chorismate synthase: RK21_03561.

[Pyridoxal phosphate biosynthesis, erythrose-4P => pyridoxal-P (module M00124, complete in this genome)]
Step 1: D-Erythrose 4-phosphate <=> 4-Phospho-D-erythronate. D-Erythrose 4-phosphate + NAD+ + H2O <=> 4-Phospho-D-erythronate + NADH + H+ (R01825, EC 1.2.1.72). Catalysed by D-erythrose 4-phosphate dehydrogenase: RK21_05561.
Step 2: 4-Phospho-D-erythronate <=> 2-Oxo-3-hydroxy-4-phosphobutanoate. 4-Phospho-D-erythronate + NAD+ <=> 2-Oxo-3-hydroxy-4-phosphobutanoate + NADH + H+ (R04210, EC 1.1.1.290). Catalysed by erythronate-4-phosphate dehydrogenase: RK21_03315.
Step 3: 2-Oxo-3-hydroxy-4-phosphobutanoate <=> O-Phospho-4-hydroxy-L-threonine. O-Phospho-4-hydroxy-L-threonine + 2-Oxoglutarate <=> 2-Oxo-3-hydroxy-4-phosphobutanoate + L-Glutamate (R05085, EC 2.6.1.52). Catalysed by phosphoserine aminotransferase: RK21_03632.
Step 4: O-Phospho-4-hydroxy-L-threonine <=> 2-Amino-3-oxo-4-phosphonooxybutyrate. O-Phospho-4-hydroxy-L-threonine + NAD+ <=> 2-Amino-3-oxo-4-phosphonooxybutyrate + NADH + H+ (R05681, EC 1.1.1.262). Catalysed by 4-hydroxythreonine-4-phosphate dehydrogenase: RK21_04614.
Step 5: 2-Amino-3-oxo-4-phosphonooxybutyrate <=> 3-Amino-2-oxopropyl phosphate. 2-Amino-3-oxo-4-phosphonooxybutyrate <=> 3-Amino-2-oxopropyl phosphate + CO2 (R07406, EC 1.1.1.262). Catalysed by 4-hydroxythreonine-4-phosphate dehydrogenase: RK21_04614.
Step 6: 3-Amino-2-oxopropyl phosphate <=> Pyridoxine phosphate. 3-Amino-2-oxopropyl phosphate + 1-Deoxy-D-xylulose 5-phosphate <=> Pyridoxine phosphate + Orthophosphate + 2 H2O (R05838, EC 2.6.99.2). Catalysed by pyridoxine 5-phosphate synthase: RK21_00314.
Step 7: Pyridoxine phosphate <=> Pyridoxal phosphate. Pyridoxine phosphate + Oxygen <=> Hydrogen peroxide + Pyridoxal phosphate (R00278, EC 1.4.3.5). Catalysed by pyridoxamine 5'-phosphate oxidase: RK21_00394.

[Betaine degradation, bacteria, betaine => pyruvate (module M00975, complete in this genome)]
Step 1: Betaine <=> N,N-Dimethylglycine. Betaine + NADH + H+ + Oxygen <=> N,N-Dimethylglycine + NAD+ + Formaldehyde + H2O (R13016, EC 1.14.13.251). Catalysed by glycine betaine monooxygenase A: RK21_04709; glycine betaine monooxygenase B: RK21_04708.
Step 2: N,N-Dimethylglycine <=> Sarcosine. N,N-Dimethylglycine + 2 Oxidized ferredoxin + H2O <=> Sarcosine + Formaldehyde + 2 Reduced ferredoxin + 2 H+ (R13028, EC 1.5.7.3). Catalysed by N,N-dimethylglycine/sarcosine dehydrogenase: RK21_04713; N,N-dimethylglycine/sarcosine dehydrogenase ferredoxin subunit: RK21_04712; N,N-dimethylglycine/sarcosine catabolism electron transfer flavoprotein subunit alpha: RK21_04711; N,N-dimethylglycine/sarcosine catabolism electron transfer flavoprotein subunit beta: RK21_04710.
Step 3: Sarcosine <=> Glycine. Sarcosine + H2O + Oxygen <=> Glycine + Formaldehyde + Hydrogen peroxide (R00610, EC 1.5.3.1). Catalysed by sarcosine oxidase, subunit alpha: RK21_01371, RK21_04698; sarcosine oxidase, subunit beta: RK21_01372, RK21_04700; sarcosine oxidase, subunit delta: RK21_01370, RK21_04699; sarcosine oxidase, subunit gamma: RK21_01369, RK21_04697. Alternatively: Sarcosine + Tetrahydrofolate + Oxygen <=> Glycine + 5,10-Methylenetetrahydrofolate + Hydrogen peroxide (R12967, EC 1.5.3.24). Catalysed by sarcosine oxidase, subunit alpha: RK21_01371, RK21_04698; sarcosine oxidase, subunit beta: RK21_01372, RK21_04700; sarcosine oxidase, subunit delta: RK21_01370, RK21_04699; sarcosine oxidase, subunit gamma: RK21_01369, RK21_04697. Alternatively: Sarcosine + 2 Oxidized ferredoxin + H2O <=> Glycine + Formaldehyde + 2 Reduced ferredoxin + 2 H+ (R13029, EC 1.5.7.3). Catalysed by N,N-dimethylglycine/sarcosine dehydrogenase: RK21_04713; N,N-dimethylglycine/sarcosine dehydrogenase ferredoxin subunit: RK21_04712; N,N-dimethylglycine/sarcosine catabolism electron transfer flavoprotein subunit alpha: RK21_04711; N,N-dimethylglycine/sarcosine catabolism electron transfer flavoprotein subunit beta: RK21_04710.
Step 4: Glycine <=> L-Serine. 5,10-Methylenetetrahydrofolate + Glycine + H2O <=> Tetrahydrofolate + L-Serine (R00945, EC 2.1.2.1). Catalysed by glycine hydroxymethyltransferase: RK21_02422, RK21_04344, RK21_04701.
Step 5: L-Serine <=> Pyruvate. L-Serine <=> Pyruvate + Ammonia (R00220, EC 4.3.1.17, 4.3.1.19). Catalysed by L-serine dehydratase: RK21_01891, RK21_03984, RK21_04728; threonine dehydratase: RK21_01743, RK21_04291, RK21_05362; L-serine/L-threonine ammonia-lyase: RK21_01671.

[UDP-MurNAc biosynthesis, Fru-6P => UDP-MurNAc (module M00995, complete in this genome)]
Step 1: D-Fructose 6-phosphate <=> D-Glucosamine 6-phosphate. L-Glutamine + D-Fructose 6-phosphate <=> L-Glutamate + D-Glucosamine 6-phosphate (R00768, EC 2.6.1.16). Catalysed by glutamine---fructose-6-phosphate transaminase (isomerizing): RK21_05084.
Step 2: D-Glucosamine 6-phosphate <=> alpha-D-Glucosamine 1-phosphate. alpha-D-Glucosamine 1-phosphate <=> D-Glucosamine 6-phosphate (R02060, EC 5.4.2.10). Catalysed by phosphoglucosamine mutase: RK21_05863.
Step 3: alpha-D-Glucosamine 1-phosphate <=> N-Acetyl-alpha-D-glucosamine 1-phosphate. Acetyl-CoA + alpha-D-Glucosamine 1-phosphate <=> CoA + N-Acetyl-alpha-D-glucosamine 1-phosphate (R05332, EC 2.3.1.157). Catalysed by bifunctional UDP-N-acetylglucosamine pyrophosphorylase / glucosamine-1-phosphate N-acetyltransferase: RK21_05086.
Step 4: N-Acetyl-alpha-D-glucosamine 1-phosphate <=> UDP-N-acetyl-alpha-D-glucosamine. UTP + N-Acetyl-alpha-D-glucosamine 1-phosphate <=> Diphosphate + UDP-N-acetyl-alpha-D-glucosamine (R00416, EC 2.7.7.23). Catalysed by bifunctional UDP-N-acetylglucosamine pyrophosphorylase / glucosamine-1-phosphate N-acetyltransferase: RK21_05086.
Step 5: UDP-N-acetyl-alpha-D-glucosamine <=> UDP-N-acetyl-3-(1-carboxyvinyl)-D-glucosamine. Phosphoenolpyruvate + UDP-N-acetyl-alpha-D-glucosamine <=> UDP-N-acetyl-3-(1-carboxyvinyl)-D-glucosamine + Orthophosphate (R00660, EC 2.5.1.7). Catalysed by UDP-N-acetylglucosamine 1-carboxyvinyltransferase: RK21_04004.
Step 6: UDP-N-acetyl-3-(1-carboxyvinyl)-D-glucosamine <=> UDP-N-acetylmuramate. UDP-N-acetylmuramate + NAD+ <=> UDP-N-acetyl-3-(1-carboxyvinyl)-D-glucosamine + NADH + H+ (R03191, EC 1.3.1.98). Catalysed by UDP-N-acetylmuramate dehydrogenase: RK21_03492. Alternatively: UDP-N-acetylmuramate + NADP+ <=> UDP-N-acetyl-3-(1-carboxyvinyl)-D-glucosamine + NADPH + H+ (R03192, EC 1.3.1.98). Catalysed by UDP-N-acetylmuramate dehydrogenase: RK21_03492.

[Tryptophan biosynthesis, chorismate => tryptophan (module M00023, complete in this genome)]
Step 1: Chorismate <=> Anthranilate. Chorismate + Ammonia <=> Anthranilate + Pyruvate + H2O (R00985, EC 4.1.3.27). Catalysed by anthranilate synthase component I: RK21_04599; anthranilate synthase component II: RK21_04597. Alternatively: Chorismate + L-Glutamine <=> Anthranilate + Pyruvate + L-Glutamate (R00986, EC 4.1.3.27). Catalysed by anthranilate synthase component I: RK21_04599; anthranilate synthase component II: RK21_04597.
Step 2: Anthranilate <=> N-(5-Phospho-D-ribosyl)anthranilate. N-(5-Phospho-D-ribosyl)anthranilate + Diphosphate <=> Anthranilate + 5-Phospho-alpha-D-ribose 1-diphosphate (R01073, EC 2.4.2.18). Catalysed by anthranilate phosphoribosyltransferase: RK21_04596.
Step 3: N-(5-Phospho-D-ribosyl)anthranilate <=> 1-(2-Carboxyphenylamino)-1-deoxy-D-ribulose 5-phosphate (R03509, EC 5.3.1.24). Catalysed by phosphoribosylanthranilate isomerase: RK21_03438.
Step 4: 1-(2-Carboxyphenylamino)-1-deoxy-D-ribulose 5-phosphate <=> Indoleglycerol phosphate. 1-(2-Carboxyphenylamino)-1-deoxy-D-ribulose 5-phosphate <=> Indoleglycerol phosphate + CO2 + H2O (R03508, EC 4.1.1.48). Catalysed by indole-3-glycerol phosphate synthase: RK21_04595.
Step 5: Indoleglycerol phosphate <=> L-Tryptophan. L-Serine + Indoleglycerol phosphate <=> L-Tryptophan + D-Glyceraldehyde 3-phosphate + H2O (R02722, EC 4.2.1.20). Catalysed by tryptophan synthase alpha chain: RK21_05169; tryptophan synthase beta chain: RK21_05170.

[Ornithine biosynthesis, glutamate => ornithine (module M00028, complete in this genome)]
Step 1: L-Glutamate <=> N-Acetyl-L-glutamate. Acetyl-CoA + L-Glutamate <=> CoA + N-Acetyl-L-glutamate (R00259, EC 2.3.1.1). Catalysed by glutamate N-acetyltransferase / amino-acid N-acetyltransferase: RK21_00176; amino-acid N-acetyltransferase: RK21_04813.
Step 2: N-Acetyl-L-glutamate <=> N-Acetyl-L-glutamate 5-phosphate. ATP + N-Acetyl-L-glutamate <=> ADP + N-Acetyl-L-glutamate 5-phosphate (R02649, EC 2.7.2.8). Catalysed by acetylglutamate kinase: RK21_04923.
Step 3: N-Acetyl-L-glutamate 5-phosphate <=> N-Acetyl-L-glutamate 5-semialdehyde. N-Acetyl-L-glutamate 5-semialdehyde + Orthophosphate + NADP+ <=> N-Acetyl-L-glutamate 5-phosphate + NADPH + H+ (R03443, EC 1.2.1.38). Catalysed by N-acetyl-gamma-glutamyl-phosphate reductase: RK21_01516, RK21_04585.
Step 4: N-Acetyl-L-glutamate 5-semialdehyde <=> N-Acetylornithine. N-Acetylornithine + 2-Oxoglutarate <=> N-Acetyl-L-glutamate 5-semialdehyde + L-Glutamate (R02283, EC 2.6.1.11). Catalysed by acetylornithine/N-succinyldiaminopimelate aminotransferase: RK21_04646.
Step 5: N-Acetylornithine <=> L-Ornithine. N-Acetylornithine + H2O <=> Acetate + L-Ornithine (R00669, EC 3.5.1.16). Catalysed by acetylornithine deacetylase: RK21_01579, RK21_04814. Alternatively: N-Acetylornithine + L-Glutamate <=> L-Ornithine + N-Acetyl-L-glutamate (R02282, EC 2.3.1.35). Catalysed by glutamate N-acetyltransferase / amino-acid N-acetyltransferase: RK21_00176.

[Pyrimidine degradation, uracil => beta-alanine, thymine => 3-aminoisobutanoate (module M00046, complete in this genome)]
Step 1: Uracil <=> 5,6-Dihydrouracil. 5,6-Dihydrouracil + NAD+ <=> Uracil + NADH + H+ (R00977, EC 1.3.1.1). Catalysed by dihydropyrimidine dehydrogenase (NAD+) subunit PreT: RK21_01158; dihydropyrimidine dehydrogenase (NAD+) subunit PreA: RK21_01157.
Step 2: 5,6-Dihydrouracil <=> 3-Ureidopropionate. 5,6-Dihydrouracil + H2O <=> 3-Ureidopropionate (R02269, EC 3.5.2.2). Catalysed by dihydropyrimidinase: RK21_01159.
Step 3: 3-Ureidopropionate <=> beta-Alanine. 3-Ureidopropionate + H2O <=> beta-Alanine + CO2 + Ammonia (R00905, EC 3.5.1.6). Catalysed by beta-ureidopropionase / N-carbamoyl-L-amino-acid hydrolase: RK21_01161, RK21_02764.
Step 4: New starting compound: Thymine <=> (R)-5,6-Dihydrothymine. (R)-5,6-Dihydrothymine + NAD+ <=> Thymine + NADH + H+ (R11026, EC 1.3.1.1). Catalysed by dihydropyrimidine dehydrogenase (NAD+) subunit PreT: RK21_01158; dihydropyrimidine dehydrogenase (NAD+) subunit PreA: RK21_01157.
Step 5: (R)-5,6-Dihydrothymine <=> (R)-3-Ureidoisobutyrate. (R)-5,6-Dihydrothymine + H2O <=> (R)-3-Ureidoisobutyrate (R03055, EC 3.5.2.2). Catalysed by dihydropyrimidinase: RK21_01159.
Step 6: (R)-3-Ureidoisobutyrate <=> (R)-3-Amino-2-methylpropanoate. (R)-3-Ureidoisobutyrate + H2O <=> (R)-3-Amino-2-methylpropanoate + CO2 + Ammonia (R04666, EC 3.5.1.6). Catalysed by beta-ureidopropionase / N-carbamoyl-L-amino-acid hydrolase: RK21_01161, RK21_02764.

[Glyoxylate cycle (module M00012, complete in this genome)]
Step 1: Acetyl-CoA + Oxaloacetate <=> Citrate. Reaction R00351 (RK21_00906, RK21_03113), as in step 1 of module M00009.
Step 2: Citrate <=> cis-Aconitate. Reaction R01325 (RK21_03318, RK21_03107), as in step 2 of module M00009.
Step 3: cis-Aconitate <=> Isocitrate. Reaction R01900 (RK21_03318, RK21_03107), as in step 2 of module M00009.
Step 4: Isocitrate <=> Glyoxylate. Isocitrate <=> Succinate + Glyoxylate (R00479, EC 4.1.3.1). Catalysed by isocitrate/methylisocitrate lyase: RK21_00987.
Step 5: Acetyl-CoA + Glyoxylate <=> (S)-Malate. (S)-Malate + CoA <=> Acetyl-CoA + H2O + Glyoxylate (R00472, EC 2.3.3.9). Catalysed by malate synthase: RK21_01421, RK21_04662.
Step 6: (S)-Malate <=> Oxaloacetate. Reaction R00342 (RK21_04358), as in step 10 of module M00009.

[Pyrimidine deoxyribonucleotide biosynthesis, UDP => dTTP (module M00938, complete in this genome)]
Step 1: UDP <=> dUDP. Reaction R02018 (RK21_00442, RK21_00440), as in step 7 of module M00053.
Step 2: dUDP <=> dUTP. Reaction R02331 (RK21_04087), as in step 8 of module M00053.
Step 3: dUTP <=> dUMP. dUTP + H2O <=> dUMP + Diphosphate (R02100, EC 3.6.1.23). Catalysed by dUTP diphosphatase: RK21_04921.
Step 4: dUMP <=> dTMP. dUMP + 5,10-Methylenetetrahydrofolate <=> Dihydrofolate + dTMP (R02101, EC 2.1.1.45). Catalysed by thymidylate synthase: RK21_05370.
Step 5: dTMP <=> dTDP. ATP + dTMP <=> ADP + dTDP (R02094, EC 2.7.4.9). Catalysed by dTMP kinase: RK21_03474.
Step 6: dTDP <=> dTTP. ATP + dTDP <=> ADP + dTTP (R02093, EC 2.7.4.6). Catalysed by nucleoside-diphosphate kinase: RK21_04087.

[Adenine ribonucleotide degradation, AMP => Urate (module M00958, complete in this genome)]
Step 1: AMP <=> IMP. Reaction R00181. No gene is listed for this step.
Step 2: IMP <=> Inosine. IMP + H2O <=> Inosine + Orthophosphate (R01126, EC 3.1.3.5, 3.1.3.-). Catalysed by 5'-nucleotidase: RK21_02790; 5'/3'-nucleotidase: RK21_03783; GMP/IMP 5'-nucleotidase: RK21_04767.
Step 3: From the substrate of step 1: AMP <=> Adenosine. AMP + H2O <=> Adenosine + Orthophosphate (R00183, EC 3.1.3.5). Catalysed by 5'-nucleotidase: RK21_02790; 5'/3'-nucleotidase: RK21_03783.
Step 4: Adenosine <=> Inosine. Adenosine + H2O <=> Inosine + Ammonia (R01560, EC 3.5.4.4). Catalysed by purine-nucleoside/S-methyl-5'-thioadenosine phosphorylase / adenosine deaminase: RK21_04385.
Step 5: Inosine <=> Hypoxanthine. Inosine + Orthophosphate <=> Hypoxanthine + alpha-D-Ribose 1-phosphate (R01863, EC 2.4.2.1). Catalysed by purine-nucleoside/S-methyl-5'-thioadenosine phosphorylase / adenosine deaminase: RK21_04385; purine/pyrimidine-nucleoside phosphorylase: RK21_00858.
Step 6: Hypoxanthine <=> Xanthine. Hypoxanthine + NAD+ + H2O <=> Xanthine + NADH + H+ (R01768, EC 1.17.1.4). Catalysed by xanthine dehydrogenase small subunit: RK21_00829; xanthine dehydrogenase large subunit: RK21_00828.
Step 7: Xanthine <=> Urate. Xanthine + NAD+ + H2O <=> Urate + NADH + H+ (R02103, EC 1.17.1.4). Catalysed by xanthine dehydrogenase small subunit: RK21_00829; xanthine dehydrogenase large subunit: RK21_00828.

[Guanine ribonucleotide biosynthesis, IMP => GDP,GTP (module M00050, complete in this genome)]
Step 1: IMP <=> Xanthosine 5'-phosphate. IMP + NAD+ + H2O <=> Xanthosine 5'-phosphate + NADH + H+ (R01130, EC 1.1.1.205). Catalysed by IMP dehydrogenase: RK21_03940.
Step 2: Xanthosine 5'-phosphate <=> GMP. ATP + Xanthosine 5'-phosphate + Ammonia <=> AMP + Diphosphate + GMP (R01230, EC 6.3.5.2). Catalysed by GMP synthase (glutamine-hydrolysing): RK21_03939. Alternatively: ATP + Xanthosine 5'-phosphate + L-Glutamine + H2O <=> AMP + Diphosphate + GMP + L-Glutamate (R01231, EC 6.3.5.2). Catalysed by GMP synthase (glutamine-hydrolysing): RK21_03939.
Step 3: GMP <=> GDP. ATP + GMP <=> ADP + GDP (R00332, EC 2.7.4.8). Catalysed by guanylate kinase: RK21_04930.
Step 4: GDP <=> GTP. ATP + GDP <=> ADP + GTP (R00330, EC 2.7.4.6). Catalysed by nucleoside-diphosphate kinase: RK21_04087.

[Pyrimidine ribonucleotide biosynthesis, UMP => UDP/UTP,CDP/CTP (module M00052, complete in this genome)]
Step 1: UMP <=> UDP. ATP + UMP <=> ADP + UDP (R00158, EC 2.7.4.22). Catalysed by uridylate kinase: RK21_03810.
Step 2: UDP <=> UTP. ATP + UDP <=> ADP + UTP (R00156, EC 2.7.4.6). Catalysed by nucleoside-diphosphate kinase: RK21_04087.
Step 3: UTP <=> CTP. ATP + UTP + Ammonia <=> ADP + Orthophosphate + CTP (R00571, EC 6.3.4.2). Catalysed by CTP synthase: RK21_03793. Alternatively: ATP + UTP + L-Glutamine + H2O <=> ADP + Orthophosphate + CTP + L-Glutamate (R00573, EC 6.3.4.2). Catalysed by CTP synthase: RK21_03793.
Step 4: CTP <=> CDP. ATP + CDP <=> ADP + CTP (R00570, EC 2.7.4.6). Catalysed by nucleoside-diphosphate kinase: RK21_04087.

[Tyrosine degradation, tyrosine => homogentisate (module M00044, complete in this genome)]
Step 1: L-Tyrosine <=> 3-(4-Hydroxyphenyl)pyruvate. L-Tyrosine + 2-Oxoglutarate <=> 3-(4-Hydroxyphenyl)pyruvate + L-Glutamate (R00734, EC 2.6.1.57, 2.6.1.9). Catalysed by histidinol-phosphate aminotransferase: RK21_04001; aromatic-amino-acid transaminase: RK21_01557, RK21_03465.
Step 2: 3-(4-Hydroxyphenyl)pyruvate <=> Homogentisate. 3-(4-Hydroxyphenyl)pyruvate + Oxygen <=> Homogentisate + CO2 (R02521, EC 1.13.11.27). Catalysed by 4-hydroxyphenylpyruvate dioxygenase: RK21_01755.
Step 3: Homogentisate <=> 4-Maleylacetoacetate. Homogentisate + Oxygen <=> 4-Maleylacetoacetate (R02519, EC 1.13.11.5). Catalysed by homogentisate 1,2-dioxygenase: RK21_00073.
Step 4: 4-Maleylacetoacetate <=> 4-Fumarylacetoacetate (R03181, EC 5.2.1.2). Catalysed by maleylacetoacetate isomerase: RK21_00075.
Step 5: 4-Fumarylacetoacetate <=> Acetoacetate + Fumarate. Acetoacetate + Fumarate <=> 4-Fumarylacetoacetate + H2O (R01364, EC 3.7.1.2). Catalysed by fumarylacetoacetase: RK21_00074.

[Histidine degradation, histidine => N-formiminoglutamate => glutamate (module M00045, complete in this genome)]
Step 1: L-Histidine <=> Urocanate. L-Histidine <=> Urocanate + Ammonia (R01168, EC 4.3.1.3). Catalysed by histidine ammonia-lyase: RK21_02495, RK21_05485.
Step 2: Urocanate <=> 4-Imidazolone-5-propanoate. 4-Imidazolone-5-propanoate <=> Urocanate + H2O (R02914, EC 4.2.1.49). Catalysed by urocanate hydratase: RK21_05484.
Step 3: 4-Imidazolone-5-propanoate <=> N-Formimino-L-glutamate. 4-Imidazolone-5-propanoate + H2O <=> N-Formimino-L-glutamate (R02288, EC 3.5.2.7). Catalysed by imidazolonepropionase: RK21_05487.
Step 4: N-Formimino-L-glutamate <=> N-Formyl-L-glutamate. N-Formimino-L-glutamate + H2O <=> N-Formyl-L-glutamate + Ammonia (R02286, EC 3.5.3.13). Catalysed by formimidoylglutamate deiminase: RK21_05481.
Step 5: N-Formyl-L-glutamate <=> L-Glutamate. N-Formyl-L-glutamate + H2O <=> Formate + L-Glutamate (R00525, EC 3.5.1.68). Catalysed by N-formylglutamate deformylase: RK21_05488.

[NAD biosynthesis, aspartate => quinolinate => NAD (module M00115, complete in this genome)]
Step 1: L-Aspartate <=> Iminoaspartate. L-Aspartate + Oxygen <=> Iminoaspartate + Hydrogen peroxide (R00481, EC 1.4.3.16). Catalysed by L-aspartate oxidase: RK21_00303.
Step 2: Iminoaspartate <=> Quinolinate. Quinolinate + 2 H2O + Orthophosphate <=> Iminoaspartate + Glycerone phosphate (R04292, EC 2.5.1.72). Catalysed by quinolinate synthase: RK21_00493.
Step 3: Quinolinate <=> Nicotinate D-ribonucleotide. Nicotinate D-ribonucleotide + Diphosphate + CO2 <=> Quinolinate + 5-Phospho-alpha-D-ribose 1-diphosphate (R03348, EC 2.4.2.19). Catalysed by nicotinate-nucleotide pyrophosphorylase (carboxylating): RK21_04165.
Step 4: Nicotinate D-ribonucleotide <=> Deamino-NAD+. ATP + Nicotinate D-ribonucleotide <=> Diphosphate + Deamino-NAD+ (R03005, EC 2.7.7.18). Catalysed by nicotinate-nucleotide adenylyltransferase: RK21_05727.
Step 5: Deamino-NAD+ <=> NAD+. ATP + Deamino-NAD+ + Ammonia <=> AMP + Diphosphate + NAD+ (R00189, EC 6.3.1.5). Catalysed by NAD+ synthase: RK21_05662.

[Coenzyme A biosynthesis, pantothenate => CoA (module M00120, complete in this genome)]
Step 1: Pantothenate <=> D-4'-Phosphopantothenate. ATP + Pantothenate <=> ADP + D-4'-Phosphopantothenate (R03018, EC 2.7.1.33). Catalysed by type III pantothenate kinase: RK21_04578.
Step 2: D-4'-Phosphopantothenate <=> (R)-4'-Phosphopantothenoyl-L-cysteine. CTP + D-4'-Phosphopantothenate + L-Cysteine <=> CMP + Diphosphate + (R)-4'-Phosphopantothenoyl-L-cysteine (R04231, EC 6.3.2.5). Catalysed by phosphopantothenoylcysteine decarboxylase / phosphopantothenate---cysteine ligase: RK21_04920.
Step 3: (R)-4'-Phosphopantothenoyl-L-cysteine <=> Pantetheine 4'-phosphate. (R)-4'-Phosphopantothenoyl-L-cysteine <=> Pantetheine 4'-phosphate + CO2 (R03269, EC 4.1.1.36). Catalysed by phosphopantothenoylcysteine decarboxylase / phosphopantothenate---cysteine ligase: RK21_04920.
Step 4: Pantetheine 4'-phosphate <=> Dephospho-CoA. ATP + Pantetheine 4'-phosphate <=> Diphosphate + Dephospho-CoA (R03035, EC 2.7.7.3). Catalysed by pantetheine-phosphate adenylyltransferase: RK21_05393.
Step 5: Dephospho-CoA <=> CoA. ATP + Dephospho-CoA <=> ADP + CoA (R00130, EC 2.7.1.24). Catalysed by dephospho-CoA kinase: RK21_04376.

[Biotin biosynthesis, pimeloyl-ACP/CoA => biotin (module M00123, complete in this genome)]
Step 1: Pimeloyl-[acyl-carrier protein] <=> 8-Amino-7-oxononanoate. Pimeloyl-[acyl-carrier protein] + L-Alanine <=> 8-Amino-7-oxononanoate + Acyl-carrier protein + CO2 (R10124, EC 2.3.1.47). Catalysed by 8-amino-7-oxononanoate synthase: RK21_04655.
Step 2: New starting compound: Pimeloyl-CoA <=> 8-Amino-7-oxononanoate. Pimeloyl-CoA + L-Alanine <=> 8-Amino-7-oxononanoate + CoA + CO2 (R03210, EC 2.3.1.47). Catalysed by 8-amino-7-oxononanoate synthase: RK21_04655.
Step 3: 8-Amino-7-oxononanoate <=> 7,8-Diaminononanoate. S-Adenosyl-L-methionine + 8-Amino-7-oxononanoate <=> S-Adenosyl-4-methylthio-2-oxobutanoate + 7,8-Diaminononanoate (R03231, EC 2.6.1.62). Catalysed by adenosylmethionine---8-amino-7-oxononanoate aminotransferase: RK21_05538.
Step 4: 7,8-Diaminononanoate <=> Dethiobiotin. ATP + 7,8-Diaminononanoate + CO2 <=> ADP + Orthophosphate + Dethiobiotin (R03182, EC 6.3.3.3). Catalysed by dethiobiotin synthetase: RK21_04652.
Step 5: Dethiobiotin <=> Biotin. Dethiobiotin + Sulfur donor + 2 S-Adenosyl-L-methionine + 2 e- + 2 H+ <=> Biotin + 2 L-Methionine + 2 5'-Deoxyadenosine (R01078, EC 2.8.1.6). Catalysed by biotin synthase: RK21_04656.

[Arginine succinyltransferase pathway, arginine => glutamate (module M00879, complete in this genome)]
Step 1: L-Arginine <=> N2-Succinyl-L-arginine. Succinyl-CoA + L-Arginine <=> CoA + N2-Succinyl-L-arginine (R00832, EC 2.3.1.109). Catalysed by arginine N-succinyltransferase: RK21_00673, RK21_00674.
Step 2: N2-Succinyl-L-arginine <=> N2-Succinyl-L-ornithine. N2-Succinyl-L-arginine + 2 H2O <=> N2-Succinyl-L-ornithine + CO2 + 2 Ammonia (R04189, EC 3.5.3.23). Catalysed by succinylarginine dihydrolase: RK21_00676.
Step 3: N2-Succinyl-L-ornithine <=> N-Succinyl-L-glutamate 5-semialdehyde. N2-Succinyl-L-ornithine + 2-Oxoglutarate <=> N-Succinyl-L-glutamate 5-semialdehyde + L-Glutamate (R04217, EC 2.6.1.81). Catalysed by succinylornithine aminotransferase: RK21_00671.
Step 4: N-Succinyl-L-glutamate 5-semialdehyde <=> N-Succinyl-L-glutamate. N-Succinyl-L-glutamate 5-semialdehyde + NAD+ + H2O <=> N-Succinyl-L-glutamate + NADH + H+ (R05049, EC 1.2.1.71). Catalysed by succinylglutamic semialdehyde dehydrogenase: RK21_00675.
Step 5: N-Succinyl-L-glutamate <=> L-Glutamate. N-Succinyl-L-glutamate + H2O <=> L-Glutamate + Succinate (R00411, EC 3.5.1.96). Catalysed by succinylglutamate desuccinylase: RK21_00678.

[Molybdenum cofactor biosynthesis, GTP => molybdenum cofactor (module M00880, complete in this genome)]
Step 1: GTP <=> (8S)-3',8-Cyclo-7,8-dihydroguanosine 5'-triphosphate. GTP + S-Adenosyl-L-methionine + Reduced acceptor <=> (8S)-3',8-Cyclo-7,8-dihydroguanosine 5'-triphosphate + 5'-Deoxyadenosine + L-Methionine + Acceptor (R09394, EC 4.1.99.22). Catalysed by GTP 3',8-cyclase: RK21_00529, RK21_03470.
Step 2: (8S)-3',8-Cyclo-7,8-dihydroguanosine 5'-triphosphate <=> Precursor Z. (8S)-3',8-Cyclo-7,8-dihydroguanosine 5'-triphosphate + H2O <=> Precursor Z + Diphosphate (R11372, EC 4.6.1.17). Catalysed by cyclic pyranopterin monophosphate synthase: RK21_00123.
Step 3: Precursor Z <=> Molybdopterin. Precursor Z + 2 Thiocarboxy-[sulfur-carrier protein] <=> Molybdopterin + 2 Sulfur-carrier protein (R09395, EC 2.8.1.12). Catalysed by molybdopterin synthase catalytic subunit: RK21_00125.
Step 4: Molybdopterin <=> Adenylated molybdopterin. ATP + Molybdopterin <=> Diphosphate + Adenylated molybdopterin (R09726, EC 2.7.7.75). Catalysed by molybdopterin adenylyltransferase: RK21_00527, RK21_03306.
Step 5: Adenylated molybdopterin <=> Molybdoenzyme molybdenum cofactor. Adenylated molybdopterin + Molybdate <=> Molybdoenzyme molybdenum cofactor + AMP + H2O (R09735, EC 2.10.1.1). Catalysed by molybdopterin molybdotransferase: RK21_03305.

[Adenine ribonucleotide biosynthesis, IMP => ADP,ATP (module M00049, complete in this genome)]
Step 1: IMP <=> N6-(1,2-Dicarboxyethyl)-AMP. GTP + IMP + L-Aspartate <=> GDP + Orthophosphate + N6-(1,2-Dicarboxyethyl)-AMP (R01135, EC 6.3.4.4). Catalysed by adenylosuccinate synthase: RK21_05642.
Step 2: N6-(1,2-Dicarboxyethyl)-AMP <=> AMP. N6-(1,2-Dicarboxyethyl)-AMP <=> Fumarate + AMP (R01083, EC 4.3.2.2). Catalysed by adenylosuccinate lyase: RK21_01175.
Step 3: AMP <=> ADP. ATP + AMP <=> 2 ADP (R00127, EC 2.7.4.3). Catalysed by adenylate kinase: RK21_03847.
Step 4: ADP <=> ATP. ATP + NDP <=> ADP + Nucleoside triphosphate (R00331, EC 2.7.4.6). Catalysed by nucleoside-diphosphate kinase: RK21_04087.
